# Carbon fixation pathways in prokaryotes - Candidate division Kazan bacterium GW2011_GWA1_50_15
KEGG pathway bgw00720
Organism: Candidate division Kazan bacterium GW2011_GWA1_50_15 (Prokaryotes > Bacteria > Bacteria incertae sedis > Bacteria candidate phyla)
Genes are placed on KEGG's reference pathway by orthology. The organism may not use every step.
Class: Metabolism > Energy metabolism

Reactions
10-Formyltetrahydrofolate => 5,10-Methenyltetrahydrofolate. 5,10-Methenyltetrahydrofolate + H2O <=> 10-Formyltetrahydrofolate + H+ (R01655, EC 3.5.4.9). Catalysed by methylenetetrahydrofolate dehydrogenase (NADP+) / methenyltetrahydrofolate cyclohydrolase: VE98_C0001G0129.
5,10-Methenyltetrahydrofolate => 5,10-Methylenetetrahydrofolate. 5,10-Methylenetetrahydrofolate + NADP+ <=> 5,10-Methenyltetrahydrofolate + NADPH (R01220, EC 1.5.1.5). Catalysed by methylenetetrahydrofolate dehydrogenase (NADP+) / methenyltetrahydrofolate cyclohydrolase: VE98_C0001G0129.
